BiGGr 562_45680: Glycine and Serine Metabolism
Organism: Escherichia coli (genome 562.45680)
18 reactions and 20 genes.
The model file names no subsystems; reactions are grouped by the subsystem or pathway that their identifiers have in BiGG, VMH, KEGG or MetaCyc, so a group may be only a fragment of its pathway.

- NAD(1-) + L-threonine zwitterion -> L-2-amino-3-oxobutanoic acid + hydron + NADH(2-) in the cytosol. L-threonine dehydrogenase (EC 1.1.1.103), encoded by GJBCPOIP_01511 or GJBCPOIP_01547.
- acetyl-CoA(4-) + glycine <-> L-2-amino-3-oxobutanoic acid + coenzyme A(4-) in the cytosol. glycine C-acetyltransferase (EC 2.3.1.29, 2.3.1.37), encoded by GJBCPOIP_02136.
- (S)-2-hydroxyglutarate(2-) + NAD(1-) <-> 2-oxoglutarate(2-) + hydron + NADH(2-) in the cytosol. (S)-alpha-hydroxyglutarate dehydrogenase (EC 1.1.1.272, 1.1.1.399, 1.1.1.), encoded by GJBCPOIP_02229.
- NAD(1-) + (R)-2-hydroxyglutarate(2-) <-> 2-oxoglutarate(2-) + hydron + NADH(2-) in the cytosol. (R)-alpha-hydroxyglutarate dehydrogenase, encoded by GJBCPOIP_02229.
- NADP(3-) + L-serine <-> L-3-oxoalanine zwitterion + hydron + NADPH(4-) in the cytosol. L-serine dehydrogenase (EC 1.1.1.276), encoded by GJBCPOIP_03697.
- NADP(3-) + D-serine <-> L-3-oxoalanine zwitterion + hydron + NADPH(4-) in the cytosol. D-serine dehydrogenase, encoded by GJBCPOIP_03697.
- ATP(4-) + D-glycerate -> 2-phosphonato-D-glycerate(3-) + ADP(3-) + hydron in the cytosol. glycerate kinase (EC 2.7.1.165, 2.7.1.31), encoded by GJBCPOIP_02001.
- H2O + O-phosphonato-L-serine(2-) -> phosphate + L-serine in the periplasm. phospho-L-serine phosphatase (periplasmic) (EC 3.1.3.3), encoded by GJBCPOIP_01057 or GJBCPOIP_00250.
- H2O + dioxygen + sarcosine -> formaldehyde + glycine + hydrogen peroxide in the cytosol. sarcosine oxidase (EC 1.5.3.1), encoded by GJBCPOIP_04195.
- L-serine + (6S)-5,6,7,8-tetrahydrofolate(2-) <-> glycine + H2O + (6R)-5,10-methylenetetrahydrofolate(2-) in the cytosol. glycine hydroxymethyltransferase, reversible (EC 2.1.2.1), encoded by GJBCPOIP_02586.
- 4-hydroxy-L-threonine <-> (Z)-1,2-ethenediol + glycine in the cytosol. 4-hydroxy-L-threonine aldolase, encoded by GJBCPOIP_04374.
- 3-(1H-indol-3-yl)-2-(methylamino)propanoic acid + H2O + dioxygen -> formaldehyde + hydrogen peroxide + L-tryptophan zwitterion in the cytosol. N-methyltryptophan oxidase (EC 1.5.3.2), encoded by GJBCPOIP_04195.
- 3-phosphonato-D-glycerate(3-) + NAD(1-) -> 3-phosphonatooxypyruvate(3-) + hydron + NADH(2-) in the cytosol. phosphoglycerate dehydrogenase (EC 1.1.1.95), encoded by GJBCPOIP_02229.
- 3-phosphonatooxypyruvate(3-) + L-glutamate(1-) -> 2-oxoglutarate(2-) + O-phosphonato-L-serine(2-) in the cytosol. phosphoserine transaminase (EC 2.6.1.52), encoded by GJBCPOIP_04337.
- H2O + O-phosphonato-L-serine(2-) -> phosphate + L-serine in the cytosol. phosphoserine phosphatase (L-serine) (EC 3.1.3.3), encoded by GJBCPOIP_00727.
- L-serine -> ammonium + pyruvate in the cytosol. L-serine deaminase (EC 4.3.1.15, 4.3.1.17, 4.3.1.19), encoded by GJBCPOIP_02010 or GJBCPOIP_03409 or GJBCPOIP_02362 or GJBCPOIP_01421 or GJBCPOIP_02005.
- D-serine -> ammonium + pyruvate in the cytosol. D-serine deaminase (EC 4.3.1.18), encoded by GJBCPOIP_02811.
- (S)-2-hydroxyglutarate(2-) + dioxygen -> 2-oxoglutarate(2-) + hydrogen peroxide in the cytosol. S-2-hydroxyglutarate oxidase, encoded by GJBCPOIP_02506.

Genes: GJBCPOIP_02010, GJBCPOIP_03409, GJBCPOIP_02362, GJBCPOIP_01421, GJBCPOIP_02005, GJBCPOIP_01511, GJBCPOIP_01547, GJBCPOIP_02586, GJBCPOIP_02136, GJBCPOIP_02001, GJBCPOIP_04337, GJBCPOIP_00727, GJBCPOIP_02229, GJBCPOIP_01057, GJBCPOIP_00250, GJBCPOIP_04195, GJBCPOIP_02811, GJBCPOIP_03697, GJBCPOIP_02506, GJBCPOIP_04374